Citric Acid Cycle in Helicobacter rodentium ATCC 700285
Subsystem of EMBL GEMs Helicobacter rodentium ATCC 700285, a genome-scale metabolic model of Helicobacter rodentium ATCC 700285. It holds 6 reactions and 6 genes.
The model file names no subsystems; reactions are grouped by the subsystem or pathway that their identifiers have in BiGG, VMH, KEGG or MetaCyc, so a group may be only a fragment of its pathway.

1. Fumarase (FUM), EC 4.2.1.2
   Fumarate + H2O <=> L-Malate  (cytosol)
   Genes: BS85_RS0102655 and BS85_RS0102660

2. Malate dehydrogenase (MDH), EC 1.1.1.37
   L-Malate + NAD+ <=> H+ + NADH + Oxaloacetate  (cytosol)
   Genes: BS85_RS0101595

3. Citrate synthase (CS), EC 2.3.3.3
   Acetyl-CoA + H2O + Oxaloacetate => Citrate + CoA + H+  (cytosol)
   Genes: BS85_RS0104375

4. Aconitase (ACONT), EC 4.2.1.3
   Citrate <=> Isocitrate  (cytosol)
   Genes: acnB

5. Isocitrate dehydrogenase (NADP) (ICDHyr), EC 1.1.1.42
   Isocitrate + NADP+ <=> 2-Oxoglutarate + CO2 + NADPH  (cytosol)
   Genes: BS85_RS0102755

6. Ferredoxin oxidoreductase (OOR2)
   2-Oxoglutarate + CoA + Ferredoxin (oxidized form 4:2) => CO2 + H+ + Succinyl-CoA + Ferredoxin (reduced form 4:2)  (cytosol)